Fructose and mannose metabolism in Acinetobacter baumannii strain 470.3349
Subsystem of iCN718 strain model 470.3349, a genome-scale metabolic model of Acinetobacter baumannii strain 470.3349. It holds 6 reactions and 14 genes.

- ATP C10H12N5O13P3 + D-Fructose 1-phosphate => ADP C10H12N5O10P2 + D-Fructose 1,6-bisphosphate + H+ in the cytosol. Fructose-1-phosphate kinase (EC 2.7.1.56), encoded by ABAYE1613.
- D-Fructose 1-phosphate => Dihydroxyacetone phosphate + D-Glyceraldehyde in the cytosol. D Fructose 1 phosphate D glyceraldehyde 3 phosphate lyase (EC 4.1.2.13), encoded by ABAYE2088.
- L-Fuculose 1-phosphate <=> Dihydroxyacetone phosphate + L-Lactaldehyde in the cytosol. L-fuculose 1-phosphate aldolase (EC 4.1.2.17), encoded by ABAYE3670.
- D-Mannose 1-phosphate <=> D-Mannose 6-phosphate in the cytosol. Phosphomannomutase (EC 5.4.2.8), encoded by ABAYE2928 or ABAYE3800.
- D-Mannose 6-phosphate <=> D-Fructose 6-phosphate in the cytosol. Mannose-6-phosphate isomerase (EC 5.3.1.8), no gene assigned.
- NADP+ + D-Sorbitol 6-phosphate <=> H+ + NADPH + Sorbose 1-phosphate in the cytosol. L-sorbosone dehydrogenase, encoded by ABAYE0043 or ABAYE0109 or ABAYE0479 or ABAYE2589 or ABAYE2607 or ABAYE2613 or ABAYE2845 or ABAYE3187 or ABAYE3378.

Genes: ABAYE1613, ABAYE2088, ABAYE2928, ABAYE3800, ABAYE0043, ABAYE0109, ABAYE0479, ABAYE2589, ABAYE2607, ABAYE2613, ABAYE2845, ABAYE3187, ABAYE3378, ABAYE3670